One subsystem of Gut microbiome atlas model msp_0301, a genome-scale metabolic model of Faecalibacterium prausnitzii 1 (metagenomic species pangenome msp_0301): 6 reactions.
The model file names no subsystems; reactions are grouped by the subsystem or pathway that their identifiers have in BiGG, VMH, KEGG or MetaCyc, so a group may be only a fragment of its pathway.

1. Acetyl-CoA:acetyl-CoA C-acetyltransferase, EC 2.3.1.16, 2.3.1.9
   CoA + Acetoacetyl-CoA → 2 Acetyl-CoA  (cytosol)

2. (S)-3-Hydroxybutanoyl-CoA hydro-lyase, EC 4.2.1.17
   (S)-3-Hydroxybutyryl-CoA ⇌ H2O + Crotonyl-CoA  (cytosol)

3. Butanoyl-CoA:oxygen 2-oxidoreductase, EC 1.3.3.6, 1.3.99.2, 1.3.99.3, 1.3.99.-
   Crotonyl-CoA + FADH2 → FAD + Butyryl-CoA  (cytosol)

4. Hexanoyl-CoA:(acceptor) 2,3-oxidoreductase, EC 1.3.3.6, 1.3.99.2, 1.3.99.3, 1.3.99.13, 1.3.99.-
   FADH2 + (2E)-Hexenoyl-CoA → FAD + Hexanoyl-CoA  (cytosol)

5. primary_alcohol:NAD+ oxidoreductase, EC 1.1.1.1, 1.1.1.71
   NADH + H+ + RCHO → NAD + 1-Alcohol  (cytosol)

6. Rubredoxin:NAD+ oxidoreductase, EC 1.18.1.1, 1.18.1.4
   NAD + Reduced rubredoxin ⇌ NADH + H+ + Oxidized rubredoxin  (cytosol)

Subsystem: Fatty Acid Degradation